Peptide metabolism in Enterococcus faecalis CH188
Subsystem of AGORA2 Enterococcus faecalis CH188, a genome-scale metabolic model of Enterococcus faecalis CH188, version 2.01. It holds 18 reactions and 2 genes.

1. Hydrolysis of L-alanyl-L-aspartate, EC 3.4.11.23
   L-alanyl-L-aspartate + H2O <-> L-alanine + L-aspartate  (cytosol)
   Genes: EFNG_RS14530 or EFNG_RS09055

2. Hydrolysis of L-alanyl-L-glutamine, EC 3.4.11.23
   L-alanyl-L-glutamine + H2O <-> L-alanine + L-glutamine  (cytosol)
   Genes: EFNG_RS14530 or EFNG_RS09055

3. Hydrolysis of L-alanyl-L-glutamate, EC 3.4.11.23
   L-alanyl-L-glutamate + H2O <-> L-alanine + L-glutamate  (cytosol)
   Genes: EFNG_RS14530 or EFNG_RS09055

4. Hydrolysis of L-alanylglycine, EC 3.4.11.23
   L-alanylglycine + H2O <-> L-alanine + Glycine  (cytosol)
   Genes: EFNG_RS14530 or EFNG_RS09055

5. Hydrolysis of L-alanyl-L-histidine, EC 3.4.11.23
   L-alanyl-L-histidine + H2O <-> L-alanine + L-histidine  (cytosol)
   Genes: EFNG_RS14530 or EFNG_RS09055

6. Hydrolysis of L-alanyl-L-leucine, EC 3.4.11.23
   L-alanyl-L-leucine + H2O <-> L-alanine + L-leucine  (cytosol)
   Genes: EFNG_RS14530 or EFNG_RS09055

7. Hydrolysis of L-alanyl-L-threonine, EC 3.4.11.23
   L-alanyl-L-threonine + H2O <-> L-alanine + L-threonine  (cytosol)
   Genes: EFNG_RS14530 or EFNG_RS09055

8. Hydrolysis of L-methionyl-L-alanine, EC 3.4.11.23
   H2O + L-methionyl-L-alanine <-> L-alanine + L-methionine  (cytosol)
   Genes: EFNG_RS14530 or EFNG_RS09055

9. Hydrolysis of Glycyl-L-methionine, EC 3.4.11.23
   Glycyl-L-methionine + H2O <-> Glycine + L-methionine  (cytosol)
   Genes: EFNG_RS14530 or EFNG_RS09055

10. Hydrolysis of Glycyl-L-asparagine, EC 3.4.11.23
   Glycyl-L-asparagine + H2O <-> L-asparagine + Glycine  (cytosol)
   Genes: EFNG_RS14530 or EFNG_RS09055

11. Hydrolysis of Glycyl-L-aspartate, EC 3.4.11.23
   Glycyl-L-aspartate + H2O <-> L-aspartate + Glycine  (cytosol)
   Genes: EFNG_RS14530 or EFNG_RS09055

12. Hydrolysis of Glycyl-L-glutamine, EC 3.4.11.23
   Glycyl-L-glutamine + H2O <-> L-glutamine + Glycine  (cytosol)
   Genes: EFNG_RS14530 or EFNG_RS09055

13. Hydrolysis of Glycyl-L-glutamate, EC 3.4.11.23
   Glycyl-L-glutamate + H2O <-> L-glutamate + Glycine  (cytosol)
   Genes: EFNG_RS14530 or EFNG_RS09055

14. Hydrolysis of Glycylleucine, EC 3.4.11.2
   Glycylleucine + H2O <-> Glycine + L-leucine  (cytosol)
   Genes: EFNG_RS14530 or EFNG_RS09055

15. Hydrolysis of Glycylphenylalanine, EC 3.4.11.2
   Glycylphenylalanine + H2O <-> Glycine + L-phenylalanine  (cytosol)
   Genes: EFNG_RS14530 or EFNG_RS09055

16. Hydrolysis of Prolylglycine, EC 3.4.13.18
   Glycylproline + H2O <-> Glycine + L-proline  (cytosol)
   Genes: EFNG_RS14530 or EFNG_RS09055

17. Hydrolysis of Glycyl-L-tyrosine, EC 3.4.11.23
   Glycyl-L-tyrosine + H2O <-> Glycine + L-tyrosine  (cytosol)
   Genes: EFNG_RS14530 or EFNG_RS09055

18. Gly-Cys aminopeptidase
   Gly-Cys + H2O -> L-cysteine + Glycine  (cytosol)
   Genes: EFNG_RS14530 or EFNG_RS09055

Genes: EFNG_RS14530, EFNG_RS09055